One subsystem of SRR9219960.asm1 (Gibbons-Lab/2021_microbiome_course_data), a genome-scale metabolic model of an organism or community that the file does not name: 9 reactions and 9 genes.
The model file names no subsystems; reactions are grouped by the subsystem or pathway that their identifiers have in BiGG, VMH, KEGG or MetaCyc, so a group may be only a fragment of its pathway.

reaction | equation | compartment | EC | gene rule | PMID
Citrate lyase | Citrate -> Acetate + Oxaloacetate | cytosol | 4.1.3.6 | (k141_49_28 and k141_49_29) or (k141_49_28 and k141_49_29 and k141_49_30) | -
Malate dehydrogenase | L-Malate + Nicotinamide adenine dinucleotide <-> H+ + Nicotinamide adenine dinucleotide - reduced + Oxaloacetate | cytosol | 1.1.1.299, 1.1.1.37 | k141_191_24 | -
FRD | Flavin adenine dinucleotide reduced + Fumarate -> Flavin adenine dinucleotide oxidized + Succinate | cytosol | 1.3.5.1 | k141_172_16 | -
Fumarate reductase | Fumarate + Menaquinol 8 -> Menaquinone 8 + Succinate | cytosol | - | k141_172_16 | -
Fumarate reductase | 2-Demethylmenaquinol 8 + Fumarate -> 2-Demethylmenaquinone 8 + Succinate | cytosol | 1.3.99.1 | k141_172_16 | -
Isocitrate dehydrogenase (NADP) | Isocitrate + Nicotinamide adenine dinucleotide phosphate <-> 2-Oxoglutarate + CO2 + Nicotinamide adenine dinucleotide phosphate - reduced | cytosol | 1.1.1.42 | - | -
2-Oxogluterate dehydrogenase | 2-Oxoglutarate + Coenzyme A + Nicotinamide adenine dinucleotide -> CO2 + Nicotinamide adenine dinucleotide - reduced + Succinyl-CoA | cytosol | 1.2.1.52, 1.2.4.2, 1.8.1.4, 2.3.1.61 | k141_178_53 or k141_178_54 or (k141_178_53 and k141_178_54) or (k141_178_53 and k141_19_16) | -
2 oxoglutarate decarboxylase | 2-Oxoglutarate + H+ -> CO2 + Succinic semialdehyde | cytosol | 4.1.1.71 | k141_7_8 | -
Succinate dehydrogenase | Flavin adenine dinucleotide reduced + Fumarate -> Flavin adenine dinucleotide oxidized + Succinate | cytosol | 1.3.5.1 | k141_172_16 | -

Subsystem: Citric Acid Cycle